One subsystem of humanGEM (SysBioChalmers/EnzymeConstrained_humanModels), a genome-scale metabolic model of Homo sapiens: 38 reactions and 9 genes.

reaction | equation | compartment | EC | gene rule | PMID
Acyl Coenzyme A Oxidase | hexacosenoyl-CoA + O2 → H2O2 + trans,cis-2,17-hexacosadienoyl-CoA | peroxisome | 1.3.3.6 | ACOX3 or ACOX1 | -
Enoyl Coenzyme A Hydratase | H2O + trans,cis-2,17-hexacosadienoyl-CoA → 3(S)-hydroxy-hexacosenoyl-CoA | peroxisome | 4.2.1.17 | HADHA and EHHADH and ECI1 and ECI2 | -
3-Hydroxyacyl Coenzyme A Dehydrogenase | 3(S)-hydroxy-hexacosenoyl-CoA + NAD+ → 3-oxo-hexacosenoyl-CoA + H+ + NADH | peroxisome | 1.1.1.35, 1.1.1.211 | ACAA1 and EHHADH and HSD17B4 | -
Acetyl Coenzyme A C-Acyltransferase | 3-oxo-hexacosenoyl-CoA + CoA → (15Z)-tetracosenoyl-CoA + acetyl-CoA | peroxisome | 2.3.1.16 | ACAA1 and MYO5B | -
Acyl Coenzyme A Oxidase | (15Z)-tetracosenoyl-CoA + O2 → H2O2 + trans,cis-2,15-tetracosadienoyl-CoA | peroxisome | 1.3.3.6 | ACOX3 or ACOX1 | -
Enoyl Coenzyme A Hydratase | H2O + trans,cis-2,15-tetracosadienoyl-CoA → 3(S)-hydroxy-cis-15-tetracosaenoyl-CoA | peroxisome | 4.2.1.17 | HADHA and EHHADH and ECI1 and ECI2 | -
3-Hydroxyacyl Coenzyme A Dehydrogenase | 3(S)-hydroxy-cis-15-tetracosaenoyl-CoA + NAD+ → 3-oxo-cis-15-tetracosaenoyl-CoA + H+ + NADH | peroxisome | 1.1.1.35, 1.1.1.211 | ACAA1 and EHHADH and HSD17B4 | -
Acetyl Coenzyme A C-Acyltransferase | 3-oxo-cis-15-tetracosaenoyl-CoA + CoA → (13Z)-docosenoyl-CoA + acetyl-CoA | peroxisome | 2.3.1.16 | ACAA1 and MYO5B | -
Acyl Coenzyme A Oxidase | (13Z)-docosenoyl-CoA + O2 → H2O2 + trans,cis-2,13-docosadienoyl-CoA | peroxisome | 1.3.3.6 | ACOX3 or ACOX1 | -
Enoyl Coenzyme A Hydratase | H2O + trans,cis-2,13-docosadienoyl-CoA → 3(S)-hydroxy-13-cis-docosenoyl-CoA | peroxisome | 4.2.1.17 | HADHA and EHHADH and ECI1 and ECI2 | -
3-Hydroxyacyl Coenzyme A Dehydrogenase | 3(S)-hydroxy-13-cis-docosenoyl-CoA + NAD+ → 3-oxo-13cis-docosenoyl-CoA + H+ + NADH | peroxisome | 1.1.1.35, 1.1.1.211 | ACAA1 and EHHADH and HSD17B4 | -
Acetyl Coenzyme A C-Acyltransferase | 3-oxo-13cis-docosenoyl-CoA + CoA → (11Z)-eicosenoyl-CoA + acetyl-CoA | peroxisome | 2.3.1.16 | ACAA1 and MYO5B | -
Acyl Coenzyme A Oxidase | (11Z)-eicosenoyl-CoA + O2 → H2O2 + trans,cis-2,11-eicosadienoyl-CoA | peroxisome | 1.3.3.6 | ACOX3 or ACOX1 | -
Enoyl Coenzyme A Hydratase | H2O + trans,cis-2,11-eicosadienoyl-CoA → 3(S)-hydroxy-11-cis-eicosenoyl-CoA | peroxisome | 4.2.1.17 | HADHA and EHHADH and ECI1 and ECI2 | -
3-Hydroxyacyl Coenzyme A Dehydrogenase | 3(S)-hydroxy-11-cis-eicosenoyl-CoA + NAD+ → 3-oxo-11-cis-eicosenoyl-CoA + H+ + NADH | peroxisome | 1.1.1.35, 1.1.1.211 | ACAA1 and EHHADH and HSD17B4 | -
Acetyl Coenzyme A C-Acyltransferase | 3-oxo-11-cis-eicosenoyl-CoA + CoA → acetyl-CoA + oleoyl-CoA | peroxisome | 2.3.1.16 | ACAA1 and MYO5B | -
Acyl Coenzyme A Oxidase | O2 + oleoyl-CoA → H2O2 + trans,cis-octadeca-2,9-dienoyl-CoA | peroxisome | 1.3.3.6 | ACOX3 or ACOX1 | -
Enoyl Coenzyme A Hydratase | H2O + trans,cis-octadeca-2,9-dienoyl-CoA → (S)-3-hydroxyoleyleoyl-CoA | peroxisome | 4.2.1.17 | HADHA and EHHADH and ECI1 and ECI2 | -
3-Hydroxyacyl Coenzyme A Dehydrogenase | (S)-3-hydroxyoleyleoyl-CoA + NAD+ → 3-oxooleoyl-CoA + H+ + NADH | peroxisome | 1.1.1.35, 1.1.1.211 | ACAA1 and EHHADH and HSD17B4 | -
Acetyl Coenzyme A C-Acyltransferase | 3-oxooleoyl-CoA + CoA → 7-hexadecenoyl-CoA + acetyl-CoA | peroxisome | 2.3.1.16 | ACAA1 and MYO5B | -
Acyl Coenzyme A Oxidase | 7-hexadecenoyl-CoA + O2 → H2O2 + trans,cis-hexadeca-2,7-dienoyl-CoA | peroxisome | 1.3.3.6 | ACOX3 or ACOX1 | 1047780, 8973539, 11135616
Enoyl Coenzyme A Hydratase | H2O + trans,cis-hexadeca-2,7-dienoyl-CoA → (S)-3-hydroxy-7-hexadecenoyl-CoA | peroxisome | 4.2.1.17 | HADHA and EHHADH and ECI1 and ECI2 | 9920399, 10407780, 9568246, 7923814
3-Hydroxyacyl Coenzyme A Dehydrogenase | (S)-3-hydroxy-7-hexadecenoyl-CoA + NAD+ → 3-oxo-7-hexadecenoyl-CoA + H+ + NADH | peroxisome | 1.1.1.35, 1.1.1.211 | ACAA1 and EHHADH and HSD17B4 | 7923814, 8319713, 11427448, 9920399
Acetyl Coenzyme A C-Acyltransferase | 3-oxo-7-hexadecenoyl-CoA + CoA → 5-tetradecenoyl-CoA + acetyl-CoA | peroxisome | 2.3.1.16 | ACAA1 and MYO5B | 7923814, 9920399, 9568246
Acyl Coenzyme A Oxidase | 5-tetradecenoyl-CoA + O2 → H2O2 + trans,cis-myristo-2,5-dienoyl-CoA | peroxisome | 1.3.3.6 | ACOX3 or ACOX1 | 1047780, 8973539, 11135616
Enoyl Coenzyme A Hydratase | H2O + trans,cis-myristo-2,5-dienoyl-CoA → cis-(3S)-hydroxytetradec-5-enoyl-CoA | peroxisome | 4.2.1.17 | HADHA and EHHADH and ECI1 and ECI2 | 9568246, 7923814, 9920399, 10407780
3-Hydroxyacyl Coenzyme A Dehydrogenase | cis-(3S)-hydroxytetradec-5-enoyl-CoA + NAD+ → 3-oxomyrist-5-enoyl-CoA + H+ + NADH | peroxisome | 1.1.1.35, 1.1.1.211 | ACAA1 and EHHADH and HSD17B4 | 8319713, 11427448, 9920399, 7923814
Acetyl Coenzyme A C-Acyltransferase | 3-oxomyrist-5-enoyl-CoA + CoA → (3Z)-dodecenoyl-CoA + acetyl-CoA | peroxisome | 2.3.1.16 | ACAA1 and MYO5B | 9920399, 9568246, 7923814
HMR_3355 | (2E)-dodecenoyl-CoA ⇌ (3Z)-dodecenoyl-CoA | peroxisome | 5.3.3.8 | HADHA and EHHADH and ECI1 and ECI2 | 8486162
HMR_3364 | O2 + palmitoleoyl-CoA → H2O2 + trans,cis-hexadeca-2,9-dienoyl-CoA | peroxisome | 1.3.3.6 | ACOX3 or ACOX1 | 1047780, 8973539, 11135616
HMR_3365 | H2O + trans,cis-hexadeca-2,9-dienoyl-CoA → (S)-3-hydroxypalmitoleoyl-CoA | peroxisome | 4.2.1.17 | HADHA and EHHADH and ECI1 and ECI2 | 9920399, 10407780, 9568246, 7923814
HMR_3367 | (S)-3-hydroxypalmitoleoyl-CoA + NAD+ → 3-oxopalmitoleoyl-CoA + H+ + NADH | peroxisome | 1.1.1.35, 1.1.1.211 | ACAA1 and EHHADH and HSD17B4 | 7923814, 8319713, 11427448, 9920399
HMR_3368 | 3-oxopalmitoleoyl-CoA + CoA → (7Z)-tetradecenoyl-CoA + acetyl-CoA | peroxisome | 2.3.1.16 | ACAA1 and MYO5B | 7923814, 9920399, 9568246
HMR_3369 | (7Z)-tetradecenoyl-CoA + O2 → H2O2 + trans,cis-myristo-2,7-dienoyl-CoA | peroxisome | 1.3.3.6 | ACOX3 or ACOX1 | 1047780, 8973539, 11135616
HMR_3370 | H2O + trans,cis-myristo-2,7-dienoyl-CoA → cis-(3S)-hydroxytetradec-7-enoyl-CoA | peroxisome | 4.2.1.17 | HADHA and EHHADH and ECI1 and ECI2 | 9568246, 7923814, 9920399, 10407780
HMR_3372 | cis-(3S)-hydroxytetradec-7-enoyl-CoA + NAD+ → 3-oxomyrist-7-enoyl-CoA + H+ + NADH | peroxisome | 1.1.1.35, 1.1.1.211 | ACAA1 and EHHADH and HSD17B4 | 8319713, 11427448, 9920399, 7923814
HMR_3373 | 3-oxomyrist-7-enoyl-CoA + CoA → (5Z)-dodecenoyl-CoA + acetyl-CoA | peroxisome | 2.3.1.16 | ACAA1 and MYO5B | 9920399, 9568246, 7923814
HMR_3375 | (2E)-dodecenoyl-CoA ⇌ (5Z)-dodecenoyl-CoA | peroxisome | 5.3.3.8 | HADHA and EHHADH and ECI1 and ECI2 | -

Genes: ACOX3, ACOX1, HADHA, EHHADH, ECI1, ECI2, ACAA1, HSD17B4, MYO5B

Subsystem: Beta oxidation of unsaturated fatty acids (n-9) (peroxisomal)